One subsystem of 1579.0 (lanl/friendlyNets), a genome-scale metabolic model of Lactobacillus acidophilus: 3 reactions.
The model file names no subsystems; reactions are grouped by the subsystem or pathway that their identifiers have in BiGG, VMH, KEGG or MetaCyc, so a group may be only a fragment of its pathway.

- ATP + Mevalonic acid => (3R)-5-hydroxy-3-methyl-3-(phosphonatooxy)pentanoate + ADP + H+ in the cytosol. rxn43975_c0 (EC 2.7.1.185), no gene assigned.
- ATP + (3R)-5-hydroxy-3-methyl-3-(phosphonatooxy)pentanoate => (3R)-3-methyl-3,5-bis(phosphonatooxy)pentanoate + ADP + H+ in the cytosol. (R)-mevalonate 3-phosphate 5-hosphotransferase (EC 2.7.1.186), no gene assigned.
- H+ + (3R)-3-methyl-3,5-bis(phosphonatooxy)pentanoate => Isopentenyl phosphate + Phosphate + CO2 in the cytosol. rxn41263_c0 (EC 4.1.1.110), no gene assigned.

Subsystem: mevalonate pathway III (archaea)